A KEGG organism pathway
Organism: Xanthomonas hortorum (Prokaryotes > Bacteria > other Gammaproteobacteria > Xanthomonas)
Genes are placed on KEGG's reference pathway by orthology. The organism may not use every step.

Reaction sequence 1:
(1) Acetyl-CoA + Oxaloacetate <=> Citrate. Citrate + CoA <=> Acetyl-CoA + H2O + Oxaloacetate (R00351, EC 2.3.3.1, 2.3.3.5). Catalysed by citrate synthase: XJ27_20450; 2-methylcitrate synthase: XJ27_09525.
(2) Citrate <=> Isocitrate. Citrate <=> cis-Aconitate + H2O (R01325, EC 4.2.1.3). Catalysed by aconitate hydratase 2 / 2-methylisocitrate dehydratase: XJ27_02930; aconitate hydratase A / 2-methylisocitrate dehydratase: XJ27_02915. Then: Isocitrate <=> cis-Aconitate + H2O (R01900, EC 4.2.1.3). Catalysed by aconitate hydratase 2 / 2-methylisocitrate dehydratase: XJ27_02930; aconitate hydratase A / 2-methylisocitrate dehydratase: XJ27_02915. Alternatively: Citrate <=> Isocitrate (R01324, EC 4.2.1.3). Catalysed by aconitate hydratase 2 / 2-methylisocitrate dehydratase: XJ27_02930; aconitate hydratase A / 2-methylisocitrate dehydratase: XJ27_02915.
(3) Isocitrate => 2-Oxoglutarate. Isocitrate + NADP+ <=> Oxalosuccinate + NADPH + H+ (R01899, EC 1.1.1.42). Catalysed by isocitrate dehydrogenase: XJ27_13245. Then: Oxalosuccinate <=> 2-Oxoglutarate + CO2 (R00268, EC 1.1.1.42). Catalysed by isocitrate dehydrogenase: XJ27_13245. Alternatively: Isocitrate + NADP+ <=> 2-Oxoglutarate + CO2 + NADPH + H+ (R00267, EC 1.1.1.42). Catalysed by isocitrate dehydrogenase: XJ27_13245. Alternatively: Isocitrate + NAD+ <=> 2-Oxoglutarate + CO2 + NADH + H+ (R00709, EC 1.1.1.41). Catalysed by isocitrate dehydrogenase (NAD+): XJ27_10205.
(4) 2-Oxoglutarate + Enzyme N6-(lipoyl)lysine => [Dihydrolipoyllysine-residue succinyltransferase] S-succinyldihydrolipoyllysine. 2-Oxoglutarate + Thiamin diphosphate <=> 3-Carboxy-1-hydroxypropyl-ThPP + CO2 (R00621, EC 1.2.4.2). Catalysed by 2-oxoglutarate dehydrogenase E1 component: XJ27_01000. Then: 3-Carboxy-1-hydroxypropyl-ThPP + Enzyme N6-(lipoyl)lysine <=> [Dihydrolipoyllysine-residue succinyltransferase] S-succinyldihydrolipoyllysine + Thiamin diphosphate (R03316, EC 1.2.4.2). Catalysed by 2-oxoglutarate dehydrogenase E1 component: XJ27_01000. Alternatively: 2-Oxoglutarate + Enzyme N6-(lipoyl)lysine <=> [Dihydrolipoyllysine-residue succinyltransferase] S-succinyldihydrolipoyllysine + CO2 (R01700, EC 1.2.4.2). Catalysed by 2-oxoglutarate dehydrogenase E1 component: XJ27_01000.
(5) [Dihydrolipoyllysine-residue succinyltransferase] S-succinyldihydrolipoyllysine <=> Succinyl-CoA + Enzyme N6-(dihydrolipoyl)lysine. Succinyl-CoA + Enzyme N6-(dihydrolipoyl)lysine <=> CoA + [Dihydrolipoyllysine-residue succinyltransferase] S-succinyldihydrolipoyllysine (R02570, EC 2.3.1.61). Catalysed by 2-oxoglutarate dehydrogenase E2 component (dihydrolipoamide succinyltransferase): XJ27_00995.
(6) Enzyme N6-(dihydrolipoyl)lysine <=> Enzyme N6-(lipoyl)lysine. Enzyme N6-(dihydrolipoyl)lysine + NAD+ <=> Enzyme N6-(lipoyl)lysine + NADH + H+ (R07618, EC 1.8.1.4). Catalysed by dihydrolipoyl dehydrogenase: XJ27_00990, XJ27_12380.
(7) Succinyl-CoA <=> Succinate. ATP + Succinate + CoA <=> ADP + Orthophosphate + Succinyl-CoA (R00405, EC 6.2.1.5). Catalysed by succinyl-CoA synthetase alpha subunit: XJ27_21015; succinyl-CoA synthetase beta subunit: XJ27_21010. Alternatively: Succinyl-CoA + Acetate <=> Acetyl-CoA + Succinate (R10343, EC 2.8.3.18). Catalysed by succinyl-CoA:acetate CoA-transferase: XJ27_18690.
(8) Succinate <=> Fumarate. Quinone + Succinate <=> Hydroquinone + Fumarate (R02164, EC 1.3.5.1). Catalysed by succinate dehydrogenase flavoprotein subunit: XJ27_04730; succinate dehydrogenase iron-sulfur subunit: XJ27_04720; succinate dehydrogenase cytochrome b subunit: XJ27_04740; succinate dehydrogenase membrane anchor subunit: XJ27_04735.
(9) Fumarate <=> (S)-Malate. (S)-Malate <=> Fumarate + H2O (R01082, EC 4.2.1.2). Catalysed by fumarate hydratase, class I: XJ27_07705; fumarate hydratase, class II: aspA (XJ27_01035).
(10) (S)-Malate <=> Oxaloacetate. (S)-Malate + NAD+ <=> Oxaloacetate + NADH + H+ (R00342, EC 1.1.1.37). Catalysed by malate dehydrogenase: XJ27_10400.

Reaction sequence 2:
(1) Pyruvate + Thiamin diphosphate => 2-(alpha-Hydroxyethyl)thiamine diphosphate. Pyruvate + Thiamin diphosphate <=> 2-(alpha-Hydroxyethyl)thiamine diphosphate + CO2 (R00014, EC 1.2.4.1). Catalysed by pyruvate dehydrogenase E1 component: XJ27_18860.
(2) 2-(alpha-Hydroxyethyl)thiamine diphosphate + Enzyme N6-(lipoyl)lysine <=> [Dihydrolipoyllysine-residue acetyltransferase] S-acetyldihydrolipoyllysine + Thiamin diphosphate (R03270, EC 1.2.4.1). Catalysed by pyruvate dehydrogenase E1 component: XJ27_18860.
(3) [Dihydrolipoyllysine-residue acetyltransferase] S-acetyldihydrolipoyllysine <=> Acetyl-CoA + Enzyme N6-(dihydrolipoyl)lysine. Acetyl-CoA + Enzyme N6-(dihydrolipoyl)lysine <=> CoA + [Dihydrolipoyllysine-residue acetyltransferase] S-acetyldihydrolipoyllysine (R02569, EC 2.3.1.12). Catalysed by pyruvate dehydrogenase E2 component (dihydrolipoyllysine-residue acetyltransferase): XJ27_12390.
  Alternative to steps 1-3: Pyruvate => Acetyl-CoA. Pyruvate + CoA + NAD+ <=> Acetyl-CoA + CO2 + NADH + H+ (R00209, EC 1.2.1.104). Catalysed by pyruvate dehydrogenase E1 component: XJ27_18860; dihydrolipoyl dehydrogenase: XJ27_00990, XJ27_12380; pyruvate dehydrogenase E2 component (dihydrolipoyllysine-residue acetyltransferase): XJ27_12390.
(4) Enzyme N6-(dihydrolipoyl)lysine <=> Enzyme N6-(lipoyl)lysine. Reaction R07618 (XJ27_00990, XJ27_12380), as in step 6 of reaction sequence 1.

The pathway described above: Citrate cycle (TCA cycle) - Xanthomonas hortorum
KEGG pathway xhr00020
Class: Metabolism > Carbohydrate metabolism

The citrate cycle (TCA cycle, Krebs cycle) is an important aerobic pathway for the final steps of the oxidation of carbohydrates and fatty acids. The cycle starts with acetyl-CoA, the activated form of acetate, derived from glycolysis and pyruvate oxidation for carbohydrates and from beta oxidation of fatty acids. The two-carbon acetyl group in acetyl-CoA is transferred to the four-carbon compound of oxaloacetate to form the six-carbon compound of citrate. In a series of reactions two carbons in citrate are oxidized to CO2 and the reaction pathway supplies NADH for use in the oxidative phosphorylation and other metabolic processes. The pathway also supplies important precursor metabolites including 2-oxoglutarate. At the end of the cycle the remaining four-carbon part is transformed back to oxaloacetate. According to the genome sequence data, many organisms seem to lack genes for the full cycle, but contain genes for specific segments.

Modules complete in this genome:
  Citrate cycle, first carbon oxidation, oxaloacetate => 2-oxoglutarate (M00010)
  Citrate cycle, second carbon oxidation, 2-oxoglutarate => oxaloacetate (M00011)
  Citrate cycle (TCA cycle, Krebs cycle) (M00009)
  Pyruvate oxidation, pyruvate => acetyl-CoA (M00307)
  Methylcitrate cycle (M00982)
